modelPOA_new (euba/BacArena): Amino sugar and nucleotide sugar metabolism
Organism: Pseudomonas aeruginosa PAO1
11 reactions and 24 genes.

1. L-tyrosine reversible transport via proton symport
   L-Tyrosine[e] + H+[e] <=> L-Tyrosine + H+
   Genes: aroP1 [PA3000] or aroP2 [PA0866]

2. Pyridoxine:oxygen oxidoreductase (deaminating)
   Pyridoxine + Oxygen <=> H2O2 + Pyridoxal
   Genes: pdxH [PA1049]

3. (S)-3-Hydroxy-3-methylglutaryl-CoA hydro-lyase
   (S)-3-Hydroxy-3-methylglutaryl-CoA <=> H2O + 3-Methylglutaconyl-CoA
   Genes: liuC [PA2013]

4. homoserine lactonase
   H2O + homoserine lactone => L-Homoserine

5. NADH:nitrate oxidoreductase (R)
   H+ + NADH + Nitrate => H2O + NAD+ + Nitrite
   Genes: PA1779

6. L-2-Aminoadipate:2-oxoglutarate aminotransferase
   L-2-Aminoadipate + H+ + 2-Oxoglutarate => L-Glutamate + 2-Oxoadipate

7. membrane alanyl aminopeptidase
   H2O + Cys-Gly => L-Cysteine + Glycine
   Genes: pepN [PA3083]

8. (S)-Malate:NADP+ oxidoreductase(oxaloacetate-decarboxylating)
   NAD+ + (S)-Malate => NADH + Pyruvate + CO2
   Genes: PA3471 or PA5046

9. 2-aceto-2-hydroxybutanoate synthesis
   2-Oxobutanoate + H+ + Pyruvate => (S)-2-Aceto-2-hydroxybutanoate + CO2
   Genes: ilvH [PA4695] and (ilvI [PA4696] or PA4180 or PA1417 or PA2035 or PA2108 or PA3506 or mdlC [PA4901] or aruI [PA4977] or poxB [PA5297])

10. molybdate transport via ABC system
   ATP + Molybdate[e] + H2O => ADP + Orthophosphate + H+ + Molybdate
   Genes: modC [PA1861] and modA [PA1863] and modB [PA1862]

11. asparaginyl-tRNA synthase (glutamine-hydrolysing)
   ATP + H2O + L-Aspartyl-tRNA(Asn) + L-Glutamine => ADP + L-Asparaginyl-tRNA(Asn) + Orthophosphate + H+ + L-Glutamate
   Genes: gatC [PA4482] and gatA [PA4483] and gatB [PA4484]